Cardiolipin Biosynthesis CL(8:0/a-15:0/a-15:0/i-21:0) (SMP0410451)

Organism: Mus musculus
Category: Metabolite Pathway / Metabolic

Description:
Cardiolipin (CL) is an important component of the inner mitochondrial membrane where it constitutes about 20% of the total lipid composition. It is essential for the optimal function of numerous enzymes that are involved in mitochondrial energy metabolism (Wikipedia). Cardiolipin biosynthesis occurs mainly in the mitochondria, but there also exists an alternative synthesis route for CDP-diacylglycerol that takes place in the endoplasmic reticulum. This second route may supplement this pathway. All membrane-localized enzymes are coloured dark green in the image. First, dihydroxyacetone phosphate (or glycerone phosphate) from glycolysis is used by the cytosolic enzyme glycerol-3-phosphate dehydrogenase [NAD(+)] to synthesize sn-glycerol 3-phosphate. Second, the mitochondrial outer membrane enzyme glycerol-3-phosphate acyltransferase esterifies an acyl-group to the sn-1 position of sn-glycerol 3-phosphate to form 1-acyl-sn-glycerol 3-phosphate (lysophosphatidic acid or LPA). Third, the enzyme 1-acyl-sn-glycerol-3-phosphate acyltransferase converts LPA into phosphatidic acid (PA or 1,2-diacyl-sn-glycerol 3-phosphate) by esterifying an acyl-group to the sn-2 position of the glycerol backbone. PA is then transferred to the inner mitochondrial membrane to continue cardiolipin synthesis. Fourth, magnesium-dependent phosphatidate cytidylyltransferase catalyzes the conversion of PA into CDP-diacylglycerol. Fifth, CDP-diacylglycerol--glycerol-3-phosphate 3-phosphatidyltransferase synthesizes phosphatidylglycerophosphate (PGP). Sixth, phosphatidylglycerophosphatase and protein-tyrosine phosphatase dephosphorylates PGP to form phosphatidylglycerol (PG). Last, cardiolipin synthase catalyzes the synthesis of cardiolipin by transferring a phosphatidyl group from a second CDP-diacylglycerol to PG. It requires a divalent metal cation cofactor.

References:
PMID 3027100, PMID 3755721, PMID 3015943, PMID 1721057, PMID 16682971, PMID 16141072